AGORA2 Escherichia coli DEC9B: Transport, periplasmatic (part 2 of 6)
Organism: Escherichia coli DEC9B
1122 reactions.

172. L-alanylglycine diffusion extracellular to periplasm (ALAGLYtex)
   L-alanylglycine [extracellular space] <=> L-alanylglycine [periplasm]

173. L-alanylglycine transport via ABC system, periplasmatic (ALAGLYabcpp)
   L-alanylglycine [periplasm] + ATP [cytosol] + H2O [cytosol] => ADP [cytosol] + L-alanylglycine [cytosol] + H+ [cytosol] + phosphate [cytosol]

174. L-alanyl-L-histidine diffusion extracellular to periplasm (ALAHIStex)
   L-alanyl-L-histidine [extracellular space] <=> L-alanyl-L-histidine [periplasm]

175. L-alanyl-L-histidine transport via ABC system, periplasmatic (ALAHISabcpp)
   L-alanyl-L-histidine [periplasm] + ATP [cytosol] + H2O [cytosol] => ADP [cytosol] + L-alanyl-L-histidine [cytosol] + H+ [cytosol] + phosphate [cytosol]

176. L-alanyl-L-leucine diffusion extracellular to periplasm (ALALEUtex)
   L-alanyl-L-leucine [extracellular space] <=> L-alanyl-L-leucine [periplasm]

177. L-alanyl-L-leucine transport via ABC system, periplasmatic (ALALEUabcpp)
   L-alanyl-L-leucine [periplasm] + ATP [cytosol] + H2O [cytosol] => ADP [cytosol] + L-alanyl-L-leucine [cytosol] + H+ [cytosol] + phosphate [cytosol]

178. L-alanyl-L-threonine diffusion extracellular to periplasm (ALATHRtex)
   L-alanyl-L-threonine [extracellular space] <=> L-alanyl-L-threonine [periplasm]

179. L-alanyl-L-threonine transport via ABC system, periplasmatic (ALATHRabcpp)
   L-alanyl-L-threonine [periplasm] + ATP [cytosol] + H2O [cytosol] => ADP [cytosol] + L-alanyl-L-threonine [cytosol] + H+ [cytosol] + phosphate [cytosol]

180. D-alanine diffusion extracellular to periplasm (ALA_Dtex)
   D-alanine [extracellular space] <=> D-alanine [periplasm]

181. D-alanine transport in via proton symport (periplasm) (DALAt2pp)
   D-alanine [periplasm] + H+ [periplasm] => D-alanine [cytosol] + H+ [cytosol]

182. L-alanine diffusion extracellular to periplasm (ALA_Ltex)
   L-alanine [extracellular space] <=> L-alanine [periplasm]

183. L-Alanine Reversible Transport via Proton Symport, periplasmatic (ALAt2rpp)
   L-alanine [periplasm] + H+ [periplasm] <=> L-alanine [cytosol] + H+ [cytosol]

184. Allantoin diffusion extracellular to periplasm (ALLTNtex)
   Allantoin [extracellular space] <=> Allantoin [periplasm]

185. Allatoin transport in via proton symport, periplasmatic (ALLTNt2rpp)
   Allantoin [periplasm] + H+ [periplasm] <=> Allantoin [cytosol] + H+ [cytosol]

186. 4-Hydroxyalprazolam Glucuronide diffusion extracellular to periplasm (ALPZ_4OH_GLCtex)
   4-Hydroxyalprazolam Glucuronide [extracellular space] <=> 4-Hydroxyalprazolam Glucuronide [periplasm]

187. Glucuronate transport in via proton symport 4-Hydroxyalprazolam Glucuronide, periplasmatic (ALPZ_4OH_GLCt2pp)
   4-Hydroxyalprazolam Glucuronide [periplasm] + H+ [periplasm] => 4-Hydroxyalprazolam Glucuronide [cytosol] + H+ [cytosol]

188. beta-glucuronidase reaction product export 4-Hydroxyalprazolam, periplasmatic (ALPZ_4OHtepp)
   4-Hydroxyalprazolam [cytosol] => 4-Hydroxyalprazolam [periplasm]

189. 4-Hydroxyalprazolam diffusion extracellular to periplasm (ALPZ_4OHtex)
   4-Hydroxyalprazolam [extracellular space] <=> 4-Hydroxyalprazolam [periplasm]

190. Alpha-Hydroxyalprazolam Glucuronide diffusion extracellular to periplasm (ALPZ_AOH_GLCtex)
   Alpha-Hydroxyalprazolam Glucuronide [extracellular space] <=> Alpha-Hydroxyalprazolam Glucuronide [periplasm]

191. Glucuronate transport in via proton symport Alpha-Hydroxyalprazolam Glucuronide, periplasmatic (ALPZ_AOH_GLCt2pp)
   Alpha-Hydroxyalprazolam Glucuronide [periplasm] + H+ [periplasm] => Alpha-Hydroxyalprazolam Glucuronide [cytosol] + H+ [cytosol]

192. beta-glucuronidase reaction product export Alpha-Hydroxyalprazolam, periplasmatic (ALPZ_AOHtepp)
   Alpha-Hydroxyalprazolam [cytosol] => Alpha-Hydroxyalprazolam [periplasm]

193. Alpha-Hydroxyalprazolam diffusion extracellular to periplasm (ALPZ_AOHtex)
   Alpha-Hydroxyalprazolam [extracellular space] <=> Alpha-Hydroxyalprazolam [periplasm]

194. Desmethylalfentanil Glucuronide (AM14 Glucuronide) diffusion extracellular to periplasm (AM14_GLCtex)
   Desmethylalfentanil Glucuronide (AM14 Glucuronide) [extracellular space] <=> Desmethylalfentanil Glucuronide (AM14 Glucuronide) [periplasm]

195. Glucuronate transport in via proton symport Desmethylalfentanil Glucuronide (AM14 Glucuronide), periplasmatic (AM14_GLCt2pp)
   Desmethylalfentanil Glucuronide (AM14 Glucuronide) [periplasm] + H+ [periplasm] => Desmethylalfentanil Glucuronide (AM14 Glucuronide) [cytosol] + H+ [cytosol]

196. beta-glucuronidase reaction product export Desmethylalfentanil (AM14), periplasmatic (AM14tepp)
   Desmethylalfentanil (AM14) [cytosol] => Desmethylalfentanil (AM14) [periplasm]

197. Desmethylalfentanil (AM14) diffusion extracellular to periplasm (AM14tex)
   Desmethylalfentanil (AM14) [extracellular space] <=> Desmethylalfentanil (AM14) [periplasm]

198. beta-glucuronidase reaction product export AM1c (cyclosporine), periplasmatic (AM1CCStepp)
   AM1c (cyclosporine) [cytosol] => AM1c (cyclosporine) [periplasm]

199. AM1c (cyclosporine) diffusion extracellular to periplasm (AM1CCStex)
   AM1c (cyclosporine) [extracellular space] <=> AM1c (cyclosporine) [periplasm]

200. AM1c-glucuronide (cyclosporine) diffusion extracellular to periplasm (AM1CGLCtex)
   AM1c-glucuronide (cyclosporine) [extracellular space] <=> AM1c-glucuronide (cyclosporine) [periplasm]

201. Glucuronate transport in via proton symport AM1c-glucuronide (cyclosporine), periplasmatic (AM1CGLCt2pp)
   AM1c-glucuronide (cyclosporine) [periplasm] + H+ [periplasm] => AM1c-glucuronide (cyclosporine) [cytosol] + H+ [cytosol]

202. N-(4-Hydroxyphenyl)Propanamide Glucuronide (AM5 Glucuronide) diffusion extracellular to periplasm (AM5_GLCtex)
   N-(4-Hydroxyphenyl)Propanamide Glucuronide (AM5 Glucuronide) [extracellular space] <=> N-(4-Hydroxyphenyl)Propanamide Glucuronide (AM5 Glucuronide) [periplasm]

203. Glucuronate transport in via proton symport N-(4-Hydroxyphenyl)Propanamide Glucuronide (AM5 Glucuronide), periplasmatic (AM5_GLCt2pp)
   N-(4-Hydroxyphenyl)Propanamide Glucuronide (AM5 Glucuronide) [periplasm] + H+ [periplasm] => N-(4-Hydroxyphenyl)Propanamide Glucuronide (AM5 Glucuronide) [cytosol] + H+ [cytosol]

204. beta-glucuronidase reaction product export N-(4-Hydroxyphenyl)Propanamide (AM5), periplasmatic (AM5tepp)
   N-(4-Hydroxyphenyl)Propanamide (AM5) [cytosol] => N-(4-Hydroxyphenyl)Propanamide (AM5) [periplasm]

205. N-(4-Hydroxyphenyl)Propanamide (AM5) diffusion extracellular to periplasm (AM5tex)
   N-(4-Hydroxyphenyl)Propanamide (AM5) [extracellular space] <=> N-(4-Hydroxyphenyl)Propanamide (AM5) [periplasm]

206. Desmethylnoralfentanil Glucuronide (AM6 Glucuronide) diffusion extracellular to periplasm (AM6_GLCtex)
   Desmethylnoralfentanil Glucuronide (AM6 Glucuronide) [extracellular space] <=> Desmethylnoralfentanil Glucuronide (AM6 Glucuronide) [periplasm]

207. Glucuronate transport in via proton symport Desmethylnoralfentanil Glucuronide (AM6 Glucuronide), periplasmatic (AM6_GLCt2pp)
   Desmethylnoralfentanil Glucuronide (AM6 Glucuronide) [periplasm] + H+ [periplasm] => Desmethylnoralfentanil Glucuronide (AM6 Glucuronide) [cytosol] + H+ [cytosol]

208. beta-glucuronidase reaction product export Desmethylnoralfentanil (AM6), periplasmatic (AM6tepp)
   Desmethylnoralfentanil (AM6) [cytosol] => Desmethylnoralfentanil (AM6) [periplasm]

209. Desmethylnoralfentanil (AM6) diffusion extracellular to periplasm (AM6tex)
   Desmethylnoralfentanil (AM6) [extracellular space] <=> Desmethylnoralfentanil (AM6) [periplasm]

210. Carboxylamiodarone Glucuronide (M19) diffusion extracellular to periplasm (AMIO_C_GLCtex)
   Carboxylamiodarone Glucuronide (M19) [extracellular space] <=> Carboxylamiodarone Glucuronide (M19) [periplasm]

211. Glucuronate transport in via proton symport Carboxylamiodarone Glucuronide (M19), periplasmatic (AMIO_C_GLCt2pp)
   Carboxylamiodarone Glucuronide (M19) [periplasm] + H+ [periplasm] => Carboxylamiodarone Glucuronide (M19) [cytosol] + H+ [cytosol]

212. beta-glucuronidase reaction product export Carboxylamiodarone (M12), periplasmatic (AMIO_Ctepp)
   Carboxylamiodarone (M12) [cytosol] => Carboxylamiodarone (M12) [periplasm]

213. Carboxylamiodarone (M12) diffusion extracellular to periplasm (AMIO_Ctex)
   Carboxylamiodarone (M12) [extracellular space] <=> Carboxylamiodarone (M12) [periplasm]

214. Amiodarone Glucuronide (M16) diffusion extracellular to periplasm (AMIO_GLCtex)
   Amiodarone Glucuronide (M16) [extracellular space] <=> Amiodarone Glucuronide (M16) [periplasm]

215. Glucuronate transport in via proton symport Amiodarone Glucuronide (M16), periplasmatic (AMIO_GLCt2pp)
   Amiodarone Glucuronide (M16) [periplasm] + H+ [periplasm] => Amiodarone Glucuronide (M16) [cytosol] + H+ [cytosol]

216. beta-glucuronidase reaction product export Amiodarone, periplasmatic (AMIOtepp)
   Amiodarone [cytosol] => Amiodarone [periplasm]

217. Amiodarone diffusion extracellular to periplasm (AMIOtex)
   Amiodarone [extracellular space] <=> Amiodarone [periplasm]

218. Amantadine M6 Glucuronide diffusion extracellular to periplasm (AMNTD_M6_GLCtex)
   Amantadine M6 Glucuronide [extracellular space] <=> Amantadine M6 Glucuronide [periplasm]

219. Glucuronate transport in via proton symport Amantadine M6 Glucuronide, periplasmatic (AMNTD_M6_GLCt2pp)
   Amantadine M6 Glucuronide [periplasm] + H+ [periplasm] => Amantadine M6 Glucuronide [cytosol] + H+ [cytosol]

220. beta-glucuronidase reaction product export Oxidation Product Of M3 M6, periplasmatic (AMNTD_M6tepp)
   Oxidation Product Of M3 M6 [cytosol] => Oxidation Product Of M3 M6 [periplasm]

221. Oxidation Product Of M3 M6 diffusion extracellular to periplasm (AMNTD_M6tex)
   Oxidation Product Of M3 M6 [extracellular space] <=> Oxidation Product Of M3 M6 [periplasm]

222. 4-Aminobenzoylglycine Glucuronide diffusion extracellular to periplasm (AMN_B_GLY_GLCtex)
   4-Aminobenzoylglycine Glucuronide [extracellular space] <=> 4-Aminobenzoylglycine Glucuronide [periplasm]

223. Glucuronate transport in via proton symport 4-Aminobenzoylglycine Glucuronide, periplasmatic (AMN_B_GLY_GLCt2pp)
   4-Aminobenzoylglycine Glucuronide [periplasm] + H+ [periplasm] => 4-Aminobenzoylglycine Glucuronide [cytosol] + H+ [cytosol]

224. beta-glucuronidase reaction product export 4-Aminobenzoylglycine, periplasmatic (AMN_B_GLYtepp)
   4-Aminobenzoylglycine [cytosol] => 4-Aminobenzoylglycine [periplasm]

225. 4-Aminobenzoylglycine diffusion extracellular to periplasm (AMN_B_GLYtex)
   4-Aminobenzoylglycine [extracellular space] <=> 4-Aminobenzoylglycine [periplasm]

226. 7-Amino Nitrozepam diffusion extracellular to periplasm (ANZPtex)
   7-Amino Nitrozepam [extracellular space] <=> 7-Amino Nitrozepam [periplasm]

227. L-arabinose diffusion extracellular to periplasm (ARAB_Ltex)
   L-arabinose [extracellular space] <=> L-arabinose [periplasm]

228. L-arabinose transport via ABC system, periplasmatic (ARBabcpp), EC 3.6.3.17
   L-arabinose [periplasm] + ATP [cytosol] + H2O [cytosol] => ADP [cytosol] + L-arabinose [cytosol] + H+ [cytosol] + phosphate [cytosol]

229. L-arabinose transport via proton symport, periplasmatic (ARBt2rpp)
   L-arabinose [periplasm] + H+ [periplasm] <=> L-arabinose [cytosol] + H+ [cytosol]

230. Arbutin diffusion extracellular to periplasm (ARBTtex)
   Arbutin [extracellular space] <=> Arbutin [periplasm]

231. arbutin transport via PEP:Pyr PTS, periplasmatic (ARBTptspp)
   Arbutin [periplasm] + Phosphoenolpyruvate [cytosol] => Arbutin 6-phosphate [cytosol] + Pyruvate [cytosol]

232. L-arginine diffusion extracellular to periplasm (ARG_Ltex)
   L-arginine [extracellular space] <=> L-arginine [periplasm]

233. L-arginine transport via ABC system, periplasmatic (ARGabcpp), EC 3.6.3.21
   L-arginine [periplasm] + ATP [cytosol] + H2O [cytosol] => ADP [cytosol] + L-arginine [cytosol] + H+ [cytosol] + phosphate [cytosol]

234. Y+Lat2 Utilized Transport, periplasmatic (r1667pp)
   L-arginine [periplasm] + Ornithine [cytosol] <=> L-arginine [cytosol] + Ornithine [periplasm]

235. ornithine transport via ABC system, periplasmatic (ORNabcpp), EC 3.6.3.21
   ATP [cytosol] + H2O [cytosol] + Ornithine [periplasm] => ADP [cytosol] + H+ [cytosol] + Ornithine [cytosol] + phosphate [cytosol]

236. putrescine/ornithine antiporter, periplasmatic (PTRCORNt7pp)
   Ornithine [cytosol] + Putrescine [periplasm] <=> Ornithine [periplasm] + Putrescine [cytosol]

237. Ornithine diffusion extracellular to periplasm (ORNtex)
   Ornithine [extracellular space] <=> Ornithine [periplasm]

238. putrescine excretion (cytosol to extracellular), periplasmatic (PTRCtex2pp)
   Putrescine [cytosol] => Putrescine [periplasm]

239. Putrescine-ABC transport, periplasmatic (PTRCabcpp), EC 3.6.3.31
   ATP [cytosol] + H2O [cytosol] + Putrescine [periplasm] => ADP [cytosol] + H+ [cytosol] + phosphate [cytosol] + Putrescine [cytosol]

240. putrescine transport in via proton symport, periplasmatic (PTRCt2pp)
   H+ [periplasm] + Putrescine [periplasm] => H+ [cytosol] + Putrescine [cytosol]

241. Putrescine diffusion extracellular to periplasm (PTRCtex)
   Putrescine [extracellular space] <=> Putrescine [periplasm]

242. L-asparagine diffusion extracellular to periplasm (ASN_Ltex)
   L-asparagine [extracellular space] <=> L-asparagine [periplasm]

243. L-asparagine reversible transport via proton symport, periplasmatic (ASNt2rpp)
   L-asparagine [periplasm] + H+ [periplasm] <=> L-asparagine [cytosol] + H+ [cytosol]

244. arsenite diffusion extracellular to periplasm (ASO3tex)
   arsenite [extracellular space] <=> arsenite [periplasm]

245. arsenite transport via diffusion, periplasmatic (ASO3tpp)
   arsenite [periplasm] <=> arsenite [cytosol]

246. arsenate diffusion extracellular to periplasm (ASO4tex)
   arsenate [extracellular space] <=> arsenate [periplasm]

247. Arsenate transport via permease, periplasmatic (ASO4tpp)
   arsenate [periplasm] <=> arsenate [cytosol]

248. L-aspartate diffusion extracellular to periplasm (ASP_Ltex)
   L-aspartate [extracellular space] <=> L-aspartate [periplasm]

249. L-aspartate transport via ABC system, periplasmatic (ASPabcpp), EC 3.6.3.21
   L-aspartate [periplasm] + ATP [cytosol] + H2O [cytosol] => ADP [cytosol] + L-aspartate [cytosol] + H+ [cytosol] + phosphate [cytosol]

250. Aspartate transport via proton symport (2 H) irreversible, periplasmatic (ASPt2_2ipp)
   L-aspartate [periplasm] + 2 H+ [periplasm] => L-aspartate [cytosol] + 2 H+ [cytosol]

251. L-asparate transport via proton symport (3 H), periplasmatic (ASPt2_3pp)
   L-aspartate [periplasm] + 3 H+ [periplasm] => L-aspartate [cytosol] + 3 H+ [cytosol]

252. beta-glucuronidase reaction product export atorvastatin-acid, periplasmatic (ATVACIDtepp)
   atorvastatin-acid [cytosol] => atorvastatin-acid [periplasm]

253. atorvastatin-acid diffusion extracellular to periplasm (ATVACIDtex)
   atorvastatin-acid [extracellular space] <=> atorvastatin-acid [periplasm]

254. atorvastatin-acyl-glucuronide / G2 diffusion extracellular to periplasm (ATVACYLGLUCtex)
   atorvastatin-acyl-glucuronide / G2 [extracellular space] <=> atorvastatin-acyl-glucuronide / G2 [periplasm]

255. Glucuronate transport in via proton symport atorvastatin-acyl-glucuronide / G2, periplasmatic (ATVACYLGLUCt2pp)
   atorvastatin-acyl-glucuronide / G2 [periplasm] + H+ [periplasm] => atorvastatin-acyl-glucuronide / G2 [cytosol] + H+ [cytosol]

256. atorvastatin-ether-glucuronide -G1 diffusion extracellular to periplasm (ATVETHGLUCtex)
   atorvastatin-ether-glucuronide -G1 [extracellular space] <=> atorvastatin-ether-glucuronide -G1 [periplasm]

257. Glucuronate transport in via proton symport atorvastatin-ether-glucuronide -G1, periplasmatic (ATVETHGLUCt2pp)
   atorvastatin-ether-glucuronide -G1 [periplasm] + H+ [periplasm] => atorvastatin-ether-glucuronide -G1 [cytosol] + H+ [cytosol]

258. atorvastatin-lactone-ether-glucuronide / G3 diffusion extracellular to periplasm (ATVLACGLUCtex)
   atorvastatin-lactone-ether-glucuronide / G3 [extracellular space] <=> atorvastatin-lactone-ether-glucuronide / G3 [periplasm]

259. Glucuronate transport in via proton symport atorvastatin-lactone-ether-glucuronide / G3, periplasmatic (ATVLACGLUCt2pp)
   atorvastatin-lactone-ether-glucuronide / G3 [periplasm] + H+ [periplasm] => atorvastatin-lactone-ether-glucuronide / G3 [cytosol] + H+ [cytosol]

260. beta-glucuronidase reaction product export atorvastatin-lactone, periplasmatic (ATVLACtepp)
   atorvastatin-lactone [cytosol] => atorvastatin-lactone [periplasm]

261. atorvastatin-lactone diffusion extracellular to periplasm (ATVLACtex)
   atorvastatin-lactone [extracellular space] <=> atorvastatin-lactone [periplasm]

262. Bis-(P-Hydroxy-Phenyl)-Pyridyl-2-Methane Glucuronide diffusion extracellular to periplasm (BHPM_GLCtex)
   Bis-(P-Hydroxy-Phenyl)-Pyridyl-2-Methane Glucuronide [extracellular space] <=> Bis-(P-Hydroxy-Phenyl)-Pyridyl-2-Methane Glucuronide [periplasm]

263. Glucuronate transport in via proton symport Bis-(P-Hydroxy-Phenyl)-Pyridyl-2-Methane Glucuronide, periplasmatic (BHPM_GLCt2pp)
   Bis-(P-Hydroxy-Phenyl)-Pyridyl-2-Methane Glucuronide [periplasm] + H+ [periplasm] => Bis-(P-Hydroxy-Phenyl)-Pyridyl-2-Methane Glucuronide [cytosol] + H+ [cytosol]

264. beta-glucuronidase reaction product export (Bis-(P-Hydroxyphenyl)-Pyridyl-2-Methane, periplasmatic (BHPMtepp)
   (Bis-(P-Hydroxyphenyl)-Pyridyl-2-Methane [cytosol] => (Bis-(P-Hydroxyphenyl)-Pyridyl-2-Methane [periplasm]

265. (Bis-(P-Hydroxyphenyl)-Pyridyl-2-Methane diffusion extracellular to periplasm (BHPMtex)
   (Bis-(P-Hydroxyphenyl)-Pyridyl-2-Methane [extracellular space] <=> (Bis-(P-Hydroxyphenyl)-Pyridyl-2-Methane [periplasm]

266. beta-glucuronidase reaction product export BILR 355, periplasmatic (BILR_355tepp)
   BILR 355 [cytosol] => BILR 355 [periplasm]

267. BILR 355 diffusion extracellular to periplasm (BILR_355tex)
   BILR 355 [extracellular space] <=> BILR 355 [periplasm]

268. BILR M10 diffusion extracellular to periplasm (BILR_M10tex)
   BILR M10 [extracellular space] <=> BILR M10 [periplasm]

269. Glucuronate transport in via proton symport BILR M10, periplasmatic (BILR_M10t2pp)
   BILR M10 [periplasm] + H+ [periplasm] => BILR M10 [cytosol] + H+ [cytosol]

270. BILR M12 diffusion extracellular to periplasm (BILR_M12tex)
   BILR M12 [extracellular space] <=> BILR M12 [periplasm]

271. Glucuronate transport in via proton symport BILR M12, periplasmatic (BILR_M12t2pp)
   BILR M12 [periplasm] + H+ [periplasm] => BILR M12 [cytosol] + H+ [cytosol]

272. beta-glucuronidase reaction product export BILR M14, periplasmatic (BILR_M14tepp)
   BILR M14 [cytosol] => BILR M14 [periplasm]

273. BILR M14 diffusion extracellular to periplasm (BILR_M14tex)
   BILR M14 [extracellular space] <=> BILR M14 [periplasm]

274. BILR M15 diffusion extracellular to periplasm (BILR_M15tex)
   BILR M15 [extracellular space] <=> BILR M15 [periplasm]

275. Glucuronate transport in via proton symport BILR M15, periplasmatic (BILR_M15t2pp)
   BILR M15 [periplasm] + H+ [periplasm] => BILR M15 [cytosol] + H+ [cytosol]

276. BILR M16 diffusion extracellular to periplasm (BILR_M16tex)
   BILR M16 [extracellular space] <=> BILR M16 [periplasm]

277. Glucuronate transport in via proton symport BILR M16, periplasmatic (BILR_M16t2pp)
   BILR M16 [periplasm] + H+ [periplasm] => BILR M16 [cytosol] + H+ [cytosol]

278. beta-glucuronidase reaction product export BILR M7, periplasmatic (BILR_M7tepp)
   BILR M7 [cytosol] => BILR M7 [periplasm]

279. BILR M7 diffusion extracellular to periplasm (BILR_M7tex)
   BILR M7 [extracellular space] <=> BILR M7 [periplasm]

280. Bosentan Glucuronide diffusion extracellular to periplasm (BSN_GLCtex)
   Bosentan Glucuronide [extracellular space] <=> Bosentan Glucuronide [periplasm]

281. Glucuronate transport in via proton symport Bosentan Glucuronide, periplasmatic (BSN_GLCt2pp)
   Bosentan Glucuronide [periplasm] + H+ [periplasm] => Bosentan Glucuronide [cytosol] + H+ [cytosol]

282. beta-glucuronidase reaction product export Bosentan, periplasmatic (BSNtepp)
   Bosentan [cytosol] => Bosentan [periplasm]

283. Bosentan diffusion extracellular to periplasm (BSNtex)
   Bosentan [extracellular space] <=> Bosentan [periplasm]

284. Biotin diffusion extracellular to periplasm (BTNtex)
   Biotin [extracellular space] <=> Biotin [periplasm]

285. Biotin uptake via permease (reversible), periplasmatic (BTNT5rpp)
   Biotin [periplasm] <=> Biotin [cytosol]

286. butanesulfonate diffusion extracellular to periplasm (BUTSO3tex)
   butanesulfonate [extracellular space] <=> butanesulfonate [periplasm]

287. butanesulfonate transport via ABC system, periplasmatic (BUTSO3abcpp)
   ATP [cytosol] + butanesulfonate [periplasm] + H2O [cytosol] => ADP [cytosol] + butanesulfonate [cytosol] + H+ [cytosol] + phosphate [cytosol]

288. Benzamide transport via proton symport, periplasm (BZAMt2rpp)
   Benzamide [periplasm] + H+ [periplasm] <=> Benzamide [cytosol] + H+ [cytosol]

289. Benzoic Acid Glucuronide diffusion extracellular to periplasm (BZ_GLCtex)
   Benzoic Acid Glucuronide [extracellular space] <=> Benzoic Acid Glucuronide [periplasm]

290. Glucuronate transport in via proton symport Benzoic Acid Glucuronide, periplasmatic (BZ_GLCt2pp)
   Benzoic Acid Glucuronide [periplasm] + H+ [periplasm] => Benzoic Acid Glucuronide [cytosol] + H+ [cytosol]

291. beta-glucuronidase reaction product export Benzoate, periplasmatic (BZtepp)
   benzoate [cytosol] => benzoate [periplasm]

292. benzoate diffusion extracellular to periplasm (BZtex)
   benzoate [extracellular space] <=> benzoate [periplasm]

293. chenodeoxycholate diffusion extracellular to periplasm (C02528tex)
   chenodeoxycholate [extracellular space] <=> chenodeoxycholate [periplasm]

294. Bile acid transport, chenodeoxycholate, periplasmatic (BIACt2pp)
   chenodeoxycholate [periplasm] + H+ [periplasm] <=> chenodeoxycholate [cytosol] + H+ [cytosol]

295. calcium(2+) diffusion extracellular to periplasm (CA2tex), EC 3.6.3.8
   calcium(2+) [extracellular space] <=> calcium(2+) [periplasm]

296. Calcium transport via proton antiport, irreversible, periplasmatic (CAt4ipp)
   calcium(2+) [periplasm] + H+ [cytosol] => calcium(2+) [cytosol] + H+ [periplasm]

297. S-carboxy ibuprofen glucuronide diffusion extracellular to periplasm (CARIBUPGLU_Stex)
   S-carboxy ibuprofen glucuronide [extracellular space] <=> S-carboxy ibuprofen glucuronide [periplasm]

298. Glucuronate transport in via proton symport (in),S-carboxy ibuprofen glucuronide, periplasmatic (CARIBUPGLU_St2pp)
   S-carboxy ibuprofen glucuronide [periplasm] + H+ [periplasm] => S-carboxy ibuprofen glucuronide [cytosol] + H+ [cytosol]

299. beta-glucuronidase reaction product export,S-carboxy ibuprofen, periplasmatic (CARIBUP_Stepp)
   S-carboxy ibuprofen [cytosol] => S-carboxy ibuprofen [periplasm]

300. S-carboxy ibuprofen diffusion extracellular to periplasm (CARIBUP_Stex)
   S-carboxy ibuprofen [extracellular space] <=> S-carboxy ibuprofen [periplasm]

301. Cob(I)alamin diffusion extracellular to periplasm (CBL1tex)
   Cob(I)alamin [extracellular space] <=> Cob(I)alamin [periplasm]

302. Cob(1)alamin transport via ABC system, periplasmatic (CBL1abcpp), EC 3.6.3.33
   ATP [cytosol] + Cob(I)alamin [periplasm] + H2O [cytosol] => ADP [cytosol] + Cob(I)alamin [cytosol] + H+ [cytosol] + phosphate [cytosol]

303. Cobalamin secretion, periplasmatic (CBl1tepp)
   Cob(I)alamin [cytosol] => Cob(I)alamin [periplasm]

304. Cob(II)alamin diffusion extracellular to periplasm (CBL2tex)
   Cob(II)alamin [extracellular space] <=> Cob(II)alamin [periplasm]

305. Cob(II)alamin transport via ABC system, periplasmatic (CBL2abcpp)
   ATP [cytosol] + Cob(II)alamin [periplasm] + H2O [cytosol] => ADP [cytosol] + Cob(II)alamin [cytosol] + H+ [cytosol] + phosphate [cytosol]

306. Carbamazepine Glucuronide diffusion extracellular to periplasm (CBZ_GLCtex)
   Carbamazepine Glucuronide [extracellular space] <=> Carbamazepine Glucuronide [periplasm]

307. Glucuronate transport in via proton symport Carbamazepine Glucuronide, periplasmatic (CBZ_GLCt2pp)
   Carbamazepine Glucuronide [periplasm] + H+ [periplasm] => Carbamazepine Glucuronide [cytosol] + H+ [cytosol]

308. beta-glucuronidase reaction product export Carbamazepine, periplasmatic (CBZtepp)
   Carbamazepine [cytosol] => Carbamazepine [periplasm]

309. Carbamazepine diffusion extracellular to periplasm (CBZtex)
   Carbamazepine [extracellular space] <=> Carbamazepine [periplasm]

310. cadmium transport out via ABC system, periplasmatic (CD2abc1pp)
   ATP [cytosol] + Cadmium [cytosol] + H2O [cytosol] => ADP [cytosol] + Cadmium [periplasm] + H+ [cytosol] + phosphate [cytosol]

311. Cadmium diffusion extracellular to periplasm (CD2tex)
   Cadmium [extracellular space] <=> Cadmium [periplasm]

312. CD6168 Glucuronide diffusion extracellular to periplasm (CD6168_GLCtex)
   CD6168 Glucuronide [extracellular space] <=> CD6168 Glucuronide [periplasm]

313. Glucuronate transport in via proton symport CD6168 Glucuronide, periplasmatic (CD6168_GLCt2pp)
   CD6168 Glucuronide [periplasm] + H+ [periplasm] => CD6168 Glucuronide [cytosol] + H+ [cytosol]

314. beta-glucuronidase reaction product export CD6168, periplasmatic (CD6168tepp)
   CD6168 [cytosol] => CD6168 [periplasm]

315. CD6168 diffusion extracellular to periplasm (CD6168tex)
   CD6168 [extracellular space] <=> CD6168 [periplasm]

316. cellobiose diffusion extracellular to periplasm (CELLBtex)
   cellobiose [extracellular space] <=> cellobiose [periplasm]

317. cellobiose transport via PEPPyr PTS, periplasmatic (CELBptspp)
   cellobiose [periplasm] + Phosphoenolpyruvate [cytosol] => 6-Phospho-beta-D-glucosyl-(1,4)-D-glucose [cytosol] + Pyruvate [cytosol]

318. L-cysteinylglycine diffusion extracellular to periplasm (CGLYtex)
   L-cysteinylglycine [extracellular space] <=> L-cysteinylglycine [periplasm]

319. L-cysteinylglycine transport via ABC system, periplasmatic (CGLYabcpp)
   ATP [cytosol] + L-cysteinylglycine [periplasm] + H2O [cytosol] => ADP [cytosol] + L-cysteinylglycine [cytosol] + H+ [cytosol] + phosphate [cytosol]

320. Chloramphenicol 3-Glucuronide diffusion extracellular to periplasm (CHLPHNCL_GLCtex)
   Chloramphenicol 3-Glucuronide [extracellular space] <=> Chloramphenicol 3-Glucuronide [periplasm]

321. Glucuronate transport in via proton symport Chloramphenicol 3-Glucuronide, periplasmatic (CHLPHNCL_GLCt2pp)
   Chloramphenicol 3-Glucuronide [periplasm] + H+ [periplasm] => Chloramphenicol 3-Glucuronide [cytosol] + H+ [cytosol]

322. beta-glucuronidase reaction product export Chloramphenicol, periplasmatic (CHLPHNCLtepp)
   Chloramphenicol [cytosol] => Chloramphenicol [periplasm]

323. Chloramphenicol diffusion extracellular to periplasm (CHLPHNCLtex)
   Chloramphenicol [extracellular space] <=> Chloramphenicol [periplasm]

324. Cholate diffusion extracellular to periplasm (CHOLATEtex)
   Cholate [extracellular space] <=> Cholate [periplasm]

325. Bile acid transport, cholate, periplasmatic (BIACt1pp)
   Cholate [periplasm] + H+ [periplasm] <=> Cholate [cytosol] + H+ [cytosol]

326. Choline diffusion extracellular to periplasm (CHOLtex)
   Choline [extracellular space] <=> Choline [periplasm]

327. choline transport via proton symport, reversible, periplasmatic (CHLt2rpp)
   Choline [periplasm] + H+ [periplasm] <=> Choline [cytosol] + H+ [cytosol]

328. Citrate diffusion extracellular to periplasm (CITtex)
   Citrate [extracellular space] <=> Citrate [periplasm]

329. Citrate transport via succinate antiport, periplasmatic (CITt7pp)
   Citrate [periplasm] + Succinate [cytosol] <=> Citrate [cytosol] + Succinate [periplasm]

330. succinate transport via proton symport (2 H), periplasmatic (SUCCt2_2pp)
   2 H+ [periplasm] + Succinate [periplasm] => 2 H+ [cytosol] + Succinate [cytosol]

331. Succintate transport via proton symport (3 H), periplasmatic (SUCCt2_3pp)
   3 H+ [periplasm] + Succinate [periplasm] => 3 H+ [cytosol] + Succinate [cytosol]

332. Succinate diffusion extracellular to periplasm (SUCCtex)
   Succinate [extracellular space] <=> Succinate [periplasm]

333. iron (III) dicitrate transport via ABC system, periplasmatic (FEDCabcpp)
   ATP [cytosol] + 2 Citrate [periplasm] + Fe3+ [periplasm] + H2O [cytosol] => ADP [cytosol] + 2 Citrate [cytosol] + Fe3+ [cytosol] + H+ [cytosol] + phosphate [cytosol]

334. Carboxycelecoxib Glucuronide diffusion extracellular to periplasm (CLCXB_C_GLCtex)
   Carboxycelecoxib Glucuronide [extracellular space] <=> Carboxycelecoxib Glucuronide [periplasm]

335. Glucuronate transport in via proton symport Carboxycelecoxib Glucuronide, periplasmatic (CLCXB_C_GLCt2pp)
   Carboxycelecoxib Glucuronide [periplasm] + H+ [periplasm] => Carboxycelecoxib Glucuronide [cytosol] + H+ [cytosol]

336. beta-glucuronidase reaction product export Carboxycelecoxib, periplasmatic (CLCXB_Ctepp)
   Carboxycelecoxib [cytosol] => Carboxycelecoxib [periplasm]

337. Carboxycelecoxib diffusion extracellular to periplasm (CLCXB_Ctex)
   Carboxycelecoxib [extracellular space] <=> Carboxycelecoxib [periplasm]

338. Celecoxib Glucuronide diffusion extracellular to periplasm (CLCXB_GLCtex)
   Celecoxib Glucuronide [extracellular space] <=> Celecoxib Glucuronide [periplasm]

339. Glucuronate transport in via proton symport Celecoxib Glucuronide, periplasmatic (CLCXB_GLCt2pp)
   Celecoxib Glucuronide [periplasm] + H+ [periplasm] => Celecoxib Glucuronide [cytosol] + H+ [cytosol]

340. beta-glucuronidase reaction product export Celecoxib, periplasmatic (CLCXBtepp)
   Celecoxib [cytosol] => Celecoxib [periplasm]

341. Celecoxib diffusion extracellular to periplasm (CLCXBtex)
   Celecoxib [extracellular space] <=> Celecoxib [periplasm]

342. beta-glucuronidase reaction product export Clopidogrel Carboxylic Acid, periplasmatic (CLOBI_Ctepp)
   Clopidogrel Carboxylic Acid [cytosol] => Clopidogrel Carboxylic Acid [periplasm]

343. Clopidogrel Carboxylic Acid diffusion extracellular to periplasm (CLOBI_Ctex)
   Clopidogrel Carboxylic Acid [extracellular space] <=> Clopidogrel Carboxylic Acid [periplasm]

344. Clopidogrel Acyl-Beta-D-Glucuronide diffusion extracellular to periplasm (CLOBI_GLCtex)
   Clopidogrel Acyl-Beta-D-Glucuronide [extracellular space] <=> Clopidogrel Acyl-Beta-D-Glucuronide [periplasm]

345. Glucuronate transport in via proton symport Clopidogrel Acyl-Beta-D-Glucuronide, periplasmatic (CLOBI_GLCt2pp)
   Clopidogrel Acyl-Beta-D-Glucuronide [periplasm] + H+ [periplasm] => Clopidogrel Acyl-Beta-D-Glucuronide [cytosol] + H+ [cytosol]

346. Chloride diffusion extracellular to periplasm (CLtex)
   Chloride [extracellular space] <=> Chloride [periplasm]

347. Major Facilitator(MFS) TCDB:2.A.1.14.6, periplasmatic (r2137pp)
   Chloride [periplasm] <=> Chloride [cytosol]

348. carbon dioxide diffusion extracellular to periplasm (CO2tex)
   CO2 [extracellular space] <=> CO2 [periplasm]

349. CO2 Transporter via Diffusion, periplasmatic (CO2tpp)
   CO2 [periplasm] <=> CO2 [cytosol]

350. Co2+ diffusion extracellular to periplasm (COBALT2tex)
   Co2+ [extracellular space] <=> Co2+ [periplasm]

351. cobalt transport in/out via permease (no H+), periplasmatic (COBALTt5pp)
   Co2+ [cytosol] <=> Co2+ [periplasm]

352. L-Carnitine diffusion extracellular to periplasm (CRNtex)
   L-Carnitine [extracellular space] <=> L-Carnitine [periplasm]

353. Carnitine/butyrobetaine antiporter, periplasmatic (CRNt7pp)
   L-Carnitine [periplasm] + gamma-butyrobetaine [cytosol] <=> L-Carnitine [cytosol] + gamma-butyrobetaine [periplasm]

354. gamma-butyrobetaine diffusion extracellular to periplasm (GBBTNtex)
   gamma-butyrobetaine [extracellular space] <=> gamma-butyrobetaine [periplasm]

355. beta-glucuronidase reaction product export cerivastatin-M1, periplasmatic (CRVSM1tepp)
   cerivastatin-M1 [cytosol] => cerivastatin-M1 [periplasm]

356. cerivastatin-M1 diffusion extracellular to periplasm (CRVSM1tex)
   cerivastatin-M1 [extracellular space] <=> cerivastatin-M1 [periplasm]

357. beta-glucuronidase reaction product export cerivastatin-M23, periplasmatic (CRVSM23tepp)
   cerivastatin-M23 [cytosol] => cerivastatin-M23 [periplasm]

358. cerivastatin-M23 diffusion extracellular to periplasm (CRVSM23tex)
   cerivastatin-M23 [extracellular space] <=> cerivastatin-M23 [periplasm]

359. cytosine diffusion extracellular to periplasm (CSNtex)
   cytosine [extracellular space] <=> cytosine [periplasm]

360. cytosine transport in via proton symport, periplasmatic (CSNt2pp)
   cytosine [periplasm] + H+ [periplasm] => cytosine [cytosol] + H+ [cytosol]

361. crotonobetaine diffusion extracellular to periplasm (CTBTtex)
   crotonobetaine [extracellular space] <=> crotonobetaine [periplasm]

362. Crotonobetaine transport, periplasmatic (CTBTtpp)
   crotonobetaine [cytosol] => crotonobetaine [periplasm]

363. Cu2+ diffusion extracellular to periplasm (CU2tex)
   Cu2+ [extracellular space] <=> Cu2+ [periplasm]

364. Copper transport via ABC system, periplasmatic (Cuabcpp)
   ATP [cytosol] + Cu2+ [periplasm] + H2O [cytosol] => ADP [cytosol] + Cu2+ [cytosol] + H+ [cytosol] + phosphate [cytosol]

365. Copper export via ATPase, periplasmatic (Cut1pp)
   ATP [cytosol] + Cu2+ [cytosol] + H2O [cytosol] => ADP [cytosol] + Cu2+ [periplasm] + H+ [cytosol] + phosphate [cytosol]

366. cerivastatin-M1-glucuronide diffusion extracellular to periplasm (CVM1GLUCtex)
   cerivastatin-M1-glucuronide [extracellular space] <=> cerivastatin-M1-glucuronide [periplasm]